SRR9205783.asm1 (Gibbons-Lab/2021_microbiome_course_data): Cofactor and Prosthetic Group Metabolism
Organism: an organism or community that the file does not name
20 reactions and 24 genes.
The model file names no subsystems; reactions are grouped by the subsystem or pathway that their identifiers have in BiGG, VMH, KEGG or MetaCyc, so a group may be only a fragment of its pathway.

1. Alkaline phosphatase (Dihydroneopterin) (AKP1_2)
   2-Amino-4-hydroxy-6-(erythro-1,2,3-trihydroxypropyl)dihydropteridine triphosphate + 3 H2O → Dihydroneopterin + 2 H+ + 3 Phosphate  (cytosol)
   Genes: k141_112_2

2. GTP cyclohydrolase II (GTPCII_1)
   GTP + 3 H2O → 2 5 Diamino 6 hydroxy 4 5 phosphoribosylamino pyrimidine + Formate + 2 H+ + Diphosphate  (cytosol)
   Genes: k141_109_11

3. ATP:GTP 3'-diphosphotransferase (GTPDPK_1), EC 2.7.6.5
   ATP + GTP → AMP + Guanosine 3'-diphosphate 5'-triphosphate + H+  (cytosol)
   Genes: k141_77_116

4. Lipoate-ATP adenylate transferase (LIPATPT_2)
   ATP + H+ + Lipoate → Lipoyl-AMP + Diphosphate  (cytosol)
   Genes: k141_35_28

5. Nicotinamide ribonucleotide phosphohydrolase (NMNHYD_1)
   H2O + NMN → Phosphate + N Ribosylnicotinamide  (cytosol)
   Genes: k141_94_13

6. Purine-nucleoside phosphorylase (PNP_1)
   Phosphate + N Ribosylnicotinamide ⇌ Nicotinamide + Alpha-D-Ribose 1-phosphate + H+  (cytosol)
   Genes: k141_52_24

7. Nucleotide phosphatase (NP1_1)
   Nicotinate D-ribonucleoside + Phosphate ⇌ Nicotinate + Alpha-D-Ribose 1-phosphate + H+  (cytosol)
   Genes: k141_52_24

8. Pantothenate synthase (PANTS_1)
   Beta-Alanine + ATP + (R)-Pantoate → AMP + (R)-Pantothenate + Diphosphate + H+  (cytosol)
   Genes: k141_121_83

9. Phosphopantothenate-cysteine ligase (PPNCL2_1)
   D-4'-Phosphopantothenate + CTP + L-Cysteine → N-((R)-4-Phosphopantothenoyl)-L-cysteine + CMP + Diphosphate + H+  (cytosol)
   Genes: k141_117_7

10. Pyridoxal kinase (PYDXK_1)
   ATP + Pyridoxal → ADP + Pyridoxal 5'-phosphate + H+  (cytosol)
   Genes: k141_100_242

11. Riboflavin kinase (RBFK_1)
   ATP + Riboflavin C17H20N4O6 → ADP + FMN C17H19N4O9P + H+  (cytosol)
   Genes: k141_128_6

12. FMN adenylyltransferase (FMNAT_1)
   ATP + FMN C17H19N4O9P + H+ → Flavin adenine dinucleotide oxidized + Diphosphate  (cytosol)
   Genes: k141_128_6

13. Riboflavin synthase (RBFSa_1)
   4-(1-D-Ribitylamino)-5-aminouracil + 3,4-dihydroxy-2-butanone 4-phosphate → 6,7-Dimethyl-8-(1-D-ribityl)lumazine + 2 H2O + Phosphate  (cytosol)
   Genes: k141_13_21

14. Staphyloferrin A Mediated Iron Acquisition (SMIA1)
   Fe2+ + Staphyloferrin A ⇌ Iron bound extracellular staphyloferrin A  (extracellular space)
   Genes: k141_19_71

15. Staphyloferrin B Mediated Iron Acquisition (SMIB1)
   Fe2+ + Staphyloferrin B ⇌ Iron bound extracellular staphyloferrin B  (extracellular space)
   Genes: k141_19_71

16. Superoxide dismutase (SPODM_1)
   2 Superoxide anion + 2 H+ → Hydrogen peroxide + O2  (cytosol)
   Genes: k141_37_11

17. Hydrogen peroxide reductase (thioredoxin) (THIORDXi), EC 1.11.1.15, 1.11.1.16
   Hydrogen peroxide + Reduced thioredoxin → 2 H2O + Oxidized thioredoxin  (cytosol)
   Genes: k141_118_17 or k141_120_71 or k141_28_16 or k141_31_35 or k141_62_45 or (k141_120_71 and k141_130_60) or (k141_130_60 and k141_62_45) or (k141_28_16 and k141_31_35) or (k141_31_35 and k141_62_45) or (k141_120_71 and k141_28_16 and k141_28_17) or (k141_28_16 and k141_31_35 and k141_62_45)

18. Glycine-cleavage complex (GCCa_1)
   GcvH N6-(lipoyl)lysine + Glycine + H+ → CO2 + S-Aminomethyldihydrolipoylprotein (gcvH)  (cytosol)
   Genes: k141_113_27 and k141_128_30

19. Glycine cleavage complex (GCCb_1)
   S-Aminomethyldihydrolipoylprotein (gcvH) + 5,6,7,8-Tetrahydrofolate → Dihydrolipolprotein (gcvH) + 5,10-Methylenetetrahydrofolate + Ammonium  (cytosol)
   Genes: k141_128_30 and k141_92_6

20. Glycine-cleavage complex (GCCc_1)
   Dihydrolipolprotein (gcvH) + Nicotinamide adenine dinucleotide ⇌ GcvH N6-(lipoyl)lysine + H+ + Nicotinamide adenine dinucleotide - reduced  (cytosol)
   Genes: k141_128_30 and k141_70_18

Genes: k141_112_2, k141_128_6, k141_113_27, k141_128_30, k141_92_6, k141_70_18, k141_109_11, k141_77_116, k141_35_28, k141_94_13, k141_52_24, k141_121_83, k141_117_7, k141_100_242, k141_13_21, k141_19_71, k141_37_11, k141_118_17, k141_120_71, k141_28_16, k141_31_35, k141_62_45, k141_130_60, k141_28_17